One subsystem of EMBL GEMs Lactobacillus delbrueckii subsp bulgaricus ATCC 11842 JCM 1002, a genome-scale metabolic model of Lactobacillus delbrueckii subsp bulgaricus ATCC 11842 JCM 1002: 5 reactions.
The model file names no subsystems; reactions are grouped by the subsystem or pathway that their identifiers have in BiGG, VMH, KEGG or MetaCyc, so a group may be only a fragment of its pathway.

1. 4-hydroxybenzaldehyde transport via diffusion (extracellular to periplasm)
   4-Hydroxybenzaldehyde [extracellular space] <-> 4-Hydroxybenzaldehyde [periplasm]

2. 4-Hydroxybenzoate transport (extracellular)
   4-Hydroxybenzoate [extracellular space] <-> 4-Hydroxybenzoate [periplasm]

3. Benzaldehyde transport via diffusion (Extra-organism to periplasm)
   Benzaldehyde [periplasm] <-> Benzaldehyde [extracellular space]

4. Fe-enterobactin transport via ton system (extracellular)
   Fe-enterobactin [extracellular space] + H+ [periplasm] -> H+ [cytosol] + Fe-enterobactin [periplasm]

5. Salmochelin S4 Fe III transport via ton system extracellular
   H+ [periplasm] + Salmochelin-S4-Fe-III [extracellular space] -> H+ [cytosol] + Salmochelin-S4-Fe-III [periplasm]

Subsystem: Transport, Outer Membrane